Organism: Campylobacter upsaliensis
Category: Metabolite Pathway / Metabolic
Propagated by homology from SMP0653487

Summary:
The metabolism of 1-Acyl-sn-glycero-3-phosphoethanolamine compounds represents a tightly coordinated sequence of biosynthetic and degradative processes that connect lipid metabolism with central carbon pathways such as glycolysis. The pathway typically begins with the formation of glycerol 3-phosphate, generated through the NADPH-dependent reduction of dihydroxyacetone phosphate (DHAP) by glycerol-3-phosphate dehydrogenase, linking the lipid pathway to glycolytic intermediates. This glycerol 3-phosphate then serves as a foundational scaffold for phospholipid biosynthesis. In the first acylation step, glycerol-3-phosphate acyltransferase transfers an acyl group from a corresponding acyl-CoA (such as lauroyl-, myristoyl-, or palmitoyl-CoA) to the sn-1 position, producing a lysophosphatidic acid (LysoPA) species. A second acyl chain, typically unsaturated, is added at the sn-2 position by 1-acylglycerol-3-phosphate O-acyltransferase, forming a fully acylated phosphatidic acid (PA). This PA is then activated by CDP-diglyceride synthetase using cytidine triphosphate (CTP) to yield CDP-diacylglycerol (CDP-DG), a key intermediate in the biosynthesis of phospholipids. Through the action of phosphatidylserine synthase, L-serine is incorporated to form phosphatidylserine (PS), which is subsequently decarboxylated by phosphatidylserine decarboxylase to produce phosphatidylethanolamine (PE). This PE can then undergo N-acylation of its ethanolamine headgroup, catalyzed by phospholipase A1, which transfers an additional acyl group (often saturated) from an acyl-CoA to form 1-Acyl-sn-glycero-3-phosphoethanolamine (N-acyl-PE). At this point, the N-acyl-PE molecule may function as a membrane-associated signaling or structural lipid. However, it can also be routed back into central metabolism. Glycerophosphoryl diester phosphodiesterase hydrolyzes the compound to yield 1-acyl-sn-glycerol 3-phosphate, ethanolamine, and a proton. The liberated ethanolamine is further catabolized by ethanolamine ammonia-lyase, which converts it into acetaldehyde and ammonia. Acetaldehyde is then oxidized by acetaldehyde dehydrogenase in the presence of NAD⁺ and Coenzyme A to form acetyl-CoA, a core metabolic intermediate that feeds directly into the TCA cycle or glycolysis via the acetyl-CoA.

Pathway: 1-Acyl-sn-glycero-3-phosphoethanolamine (N-C16:0) metabolism (SMP0682848)